Nucleotides in Neglecta timonensis SN17
Subsystem of EMBL GEMs Neglecta timonensis SN17, a genome-scale metabolic model of Neglecta timonensis SN17. It holds 3 reactions and 1 gene.
The model file names no subsystems; reactions are grouped by the subsystem or pathway that their identifiers have in BiGG, VMH, KEGG or MetaCyc, so a group may be only a fragment of its pathway.

1. Adenylate kinase (d form) (ADKd)
   DAMP + DATP <=> 2 DADP  (cytosol)
   Genes: BN3911_RS04265 [WP_066861817_1]

2. Adenylate kinase (CPK1)
   CMP + CTP <=> 2 CDP  (cytosol)
   Genes: BN3911_RS04265 [WP_066861817_1]

3. Adenylate kinase (CYTK2_1)
   CTP + DCMP <=> CDP + DCDP  (cytosol)
   Genes: BN3911_RS04265 [WP_066861817_1]